A KEGG organism pathway
Organism: Rhodococcus pyridinivorans TG9 (Prokaryotes > Bacteria > Actinomycetota > Rhodococcus)
Projected from a reference pathway through KEGG orthologs, so not all of it need apply to this organism.

Reaction sequence 1
1. Acetyl-CoA + Oxaloacetate <=> Citrate. Citrate + CoA <=> Acetyl-CoA + H2O + Oxaloacetate (R00351, EC 2.3.3.1). Catalysed by citrate synthase: CEJ39_07145, CEJ39_07175.
2. Citrate <=> Isocitrate. Citrate <=> cis-Aconitate + H2O (R01325, EC 4.2.1.3). Catalysed by aconitate hydratase: acnA (CEJ39_09750), acnA (CEJ39_13400). Then: Isocitrate <=> cis-Aconitate + H2O (R01900, EC 4.2.1.3). Catalysed by aconitate hydratase: acnA. Alternatively: Citrate <=> Isocitrate (R01324, EC 4.2.1.3). Catalysed by aconitate hydratase: acnA.
3. Isocitrate => 2-Oxoglutarate. Isocitrate + NADP+ <=> Oxalosuccinate + NADPH + H+ (R01899, EC 1.1.1.42). Catalysed by isocitrate dehydrogenase: CEJ39_18975, CEJ39_13955. Then: Oxalosuccinate <=> 2-Oxoglutarate + CO2 (R00268, EC 1.1.1.42). Catalysed by isocitrate dehydrogenase: CEJ39_18975, CEJ39_13955. Alternatively: Isocitrate + NADP+ <=> 2-Oxoglutarate + CO2 + NADPH + H+ (R00267, EC 1.1.1.42). Catalysed by isocitrate dehydrogenase: CEJ39_18975, CEJ39_13955.
4. 2-Oxoglutarate + Enzyme N6-(lipoyl)lysine => [Dihydrolipoyllysine-residue succinyltransferase] S-succinyldihydrolipoyllysine. 2-Oxoglutarate + Thiamin diphosphate <=> 3-Carboxy-1-hydroxypropyl-ThPP + CO2 (R00621, EC 1.2.4.2). Catalysed by multifunctional 2-oxoglutarate metabolism enzyme: CEJ39_09295. Then: 3-Carboxy-1-hydroxypropyl-ThPP + Enzyme N6-(lipoyl)lysine <=> [Dihydrolipoyllysine-residue succinyltransferase] S-succinyldihydrolipoyllysine + Thiamin diphosphate (R03316, EC 1.2.4.2). Catalysed by multifunctional 2-oxoglutarate metabolism enzyme: CEJ39_09295. Alternatively: 2-Oxoglutarate + Enzyme N6-(lipoyl)lysine <=> [Dihydrolipoyllysine-residue succinyltransferase] S-succinyldihydrolipoyllysine + CO2 (R01700, EC 1.2.4.2). Catalysed by multifunctional 2-oxoglutarate metabolism enzyme: CEJ39_09295.
5. [Dihydrolipoyllysine-residue succinyltransferase] S-succinyldihydrolipoyllysine <=> Succinyl-CoA + Enzyme N6-(dihydrolipoyl)lysine. Succinyl-CoA + Enzyme N6-(dihydrolipoyl)lysine <=> CoA + [Dihydrolipoyllysine-residue succinyltransferase] S-succinyldihydrolipoyllysine (R02570, EC 2.3.1.61). Catalysed by multifunctional 2-oxoglutarate metabolism enzyme: CEJ39_09295.
6. Enzyme N6-(dihydrolipoyl)lysine <=> Enzyme N6-(lipoyl)lysine. Enzyme N6-(dihydrolipoyl)lysine + NAD+ <=> Enzyme N6-(lipoyl)lysine + NADH + H+ (R07618, EC 1.8.1.4). Catalysed by dihydrolipoyl dehydrogenase: lpdA (CEJ39_20725).
* Alternative to steps 4-5: 2-Oxoglutarate <=> Succinyl-CoA. 2 Reduced ferredoxin + Succinyl-CoA + CO2 + 2 H+ <=> 2 Oxidized ferredoxin + 2-Oxoglutarate + CoA (R01197, EC 1.2.7.11, 1.2.7.3). Catalysed by 2-oxoglutarate/2-oxoacid ferredoxin oxidoreductase subunit alpha: CEJ39_22735; 2-oxoglutarate/2-oxoacid ferredoxin oxidoreductase subunit beta: CEJ39_22730.
7. Succinyl-CoA <=> Succinate. ATP + Succinate + CoA <=> ADP + Orthophosphate + Succinyl-CoA (R00405, EC 6.2.1.5). Catalysed by succinyl-CoA synthetase alpha subunit: CEJ39_07675; succinyl-CoA synthetase beta subunit: CEJ39_07670. Alternatively: Succinyl-CoA + Acetate <=> Acetyl-CoA + Succinate (R10343, EC 2.8.3.18). Catalysed by succinyl-CoA:acetate CoA-transferase: CEJ39_11450.
8. Succinate <=> Fumarate. Quinone + Succinate <=> Hydroquinone + Fumarate (R02164, EC 1.3.5.1). Catalysed by succinate dehydrogenase flavoprotein subunit: CEJ39_18930, CEJ39_16205; succinate dehydrogenase iron-sulfur subunit: CEJ39_18935, CEJ39_16200; succinate dehydrogenase cytochrome b subunit: sdhC (CEJ39_18920); succinate dehydrogenase membrane anchor subunit: CEJ39_18925.
9. Fumarate <=> (S)-Malate. (S)-Malate <=> Fumarate + H2O (R01082, EC 4.2.1.2). Catalysed by fumarate hydratase, class I: CEJ39_08905; fumarate hydratase, class II: aspA (CEJ39_08395).
10. (S)-Malate => Oxaloacetate. (S)-Malate + Quinone <=> Oxaloacetate + Hydroquinone (R00361, EC 1.1.5.4). Catalysed by malate dehydrogenase (quinone): mqo (CEJ39_13890), CEJ39_11980.

Reaction sequence 2
1. Pyruvate + Thiamin diphosphate => 2-(alpha-Hydroxyethyl)thiamine diphosphate. Pyruvate + Thiamin diphosphate <=> 2-(alpha-Hydroxyethyl)thiamine diphosphate + CO2 (R00014, EC 1.2.4.1). Catalysed by pyruvate dehydrogenase E1 component: aceE (CEJ39_16995).
2. 2-(alpha-Hydroxyethyl)thiamine diphosphate + Enzyme N6-(lipoyl)lysine <=> [Dihydrolipoyllysine-residue acetyltransferase] S-acetyldihydrolipoyllysine + Thiamin diphosphate (R03270, EC 1.2.4.1). Catalysed by pyruvate dehydrogenase E1 component: aceE.
3. [Dihydrolipoyllysine-residue acetyltransferase] S-acetyldihydrolipoyllysine <=> Acetyl-CoA + Enzyme N6-(dihydrolipoyl)lysine. Acetyl-CoA + Enzyme N6-(dihydrolipoyl)lysine <=> CoA + [Dihydrolipoyllysine-residue acetyltransferase] S-acetyldihydrolipoyllysine (R02569, EC 2.3.1.12). Catalysed by pyruvate dehydrogenase E2 component (dihydrolipoyllysine-residue acetyltransferase): sucB (CEJ39_16690).
* Alternative to steps 1-3: Pyruvate => Acetyl-CoA. Pyruvate + CoA + NAD+ <=> Acetyl-CoA + CO2 + NADH + H+ (R00209, EC 1.2.1.104). Catalysed by pyruvate dehydrogenase E1 component: aceE; dihydrolipoyl dehydrogenase: lpdA; pyruvate dehydrogenase E2 component (dihydrolipoyllysine-residue acetyltransferase): sucB. Alternatively: 2 Reduced ferredoxin + Acetyl-CoA + CO2 + 2 H+ <=> 2 Oxidized ferredoxin + Pyruvate + CoA (R01196, EC 1.2.7.11). Catalysed by 2-oxoglutarate/2-oxoacid ferredoxin oxidoreductase subunit alpha: CEJ39_22735; 2-oxoglutarate/2-oxoacid ferredoxin oxidoreductase subunit beta: CEJ39_22730.
4. Enzyme N6-(dihydrolipoyl)lysine <=> Enzyme N6-(lipoyl)lysine. Reaction R07618 (lpdA), as in step 6 of reaction sequence 1.

Further reactions
* Oxaloacetate => Phosphoenolpyruvate. GTP + Oxaloacetate <=> GDP + Phosphoenolpyruvate + CO2 (R00431, EC 4.1.1.32). Catalysed by phosphoenolpyruvate carboxykinase (GTP): CEJ39_22515.
* Oxaloacetate => Phosphoenolpyruvate. ITP + Oxaloacetate <=> IDP + Phosphoenolpyruvate + CO2 (R00726, EC 4.1.1.32). Catalysed by phosphoenolpyruvate carboxykinase (GTP): CEJ39_22515.
* Pyruvate => Oxaloacetate. ATP + Pyruvate + HCO3- <=> ADP + Orthophosphate + Oxaloacetate (R00344, EC 6.4.1.1). Catalysed by pyruvate carboxylase: CEJ39_11495.

Name of this pathway: Citrate cycle (TCA cycle) - Rhodococcus pyridinivorans TG9
KEGG pathway rby00020
Class: Metabolism > Carbohydrate metabolism

Modules complete in this genome
* Citrate cycle, first carbon oxidation, oxaloacetate => 2-oxoglutarate (M00010)
* Citrate cycle, second carbon oxidation, 2-oxoglutarate => oxaloacetate (M00011)
* Gluconeogenesis, oxaloacetate => fructose-6P (M00003)
* Citrate cycle (TCA cycle, Krebs cycle) (M00009)
* Pyruvate oxidation, pyruvate => acetyl-CoA (M00307)
